Butanoate metabolism - Paenibacillus polymyxa SC2
KEGG pathway ppm00650
Organism: Paenibacillus polymyxa SC2 (Prokaryotes > Bacteria > Bacilli > Paenibacillus)
Derived from the reference map by orthology, which does not show that the pathway is active here.
Class: Metabolism > Carbohydrate metabolism

## Reactions
  Acetyl-CoA <=> Acetoacetyl-CoA. 2 Acetyl-CoA <=> CoA + Acetoacetyl-CoA (R00238, EC 2.3.1.9). Catalysed by acetyl-CoA C-acetyltransferase: atoB (PPSC2_06060).
  Acetoacetate => Acetone. Acetoacetate <=> Acetone + CO2 (R01366, EC 4.1.1.4). Catalysed by acetoacetate decarboxylase: adc1 (PPSC2_06055), adc3 (PPSC2_12620).
  Acetoacetyl-CoA <=> Acetoacetate. Acetoacetyl-CoA + Acetate <=> Acetoacetate + Acetyl-CoA (R01359, EC 2.8.3.8). Catalysed by acetate CoA/acetoacetate CoA-transferase alpha subunit: atoD (PPSC2_06050); acetate CoA/acetoacetate CoA-transferase beta subunit: atoA (PPSC2_06045).
  Succinate <=> Fumarate. Quinone + Succinate <=> Hydroquinone + Fumarate (R02164, EC 1.3.5.1). Catalysed by succinate dehydrogenase flavoprotein subunit: sdhA3 (PPSC2_20320); succinate dehydrogenase iron-sulfur subunit: sdhB3 (PPSC2_20315); succinate dehydrogenase cytochrome b subunit: sdhC (PPSC2_20325).
  Pyruvate => Acetyl-CoA. Acetyl-CoA + Formate <=> CoA + Pyruvate (R00212, EC 2.3.1.54). Catalysed by formate C-acetyltransferase: tdcE (PPSC2_15240).
  Pyruvate => (S)-2-Acetolactate. (S)-2-Acetolactate + CO2 <=> 2 Pyruvate (R00226, EC 2.2.1.6). Catalysed by acetolactate synthase I/II/III large subunit: fusD (PPSC2_00400), ilvB3 (PPSC2_07070), alsS (PPSC2_10720); acetolactate synthase I/III small subunit: ilvN (PPSC2_07075).
  (S)-2-Acetolactate => (R)-Acetoin. (S)-2-Acetolactate <=> (R)-Acetoin + CO2 (R02948, EC 4.1.1.5). Catalysed by acetolactate decarboxylase: alsD (PPSC2_10715).
  (R)-Acetoin <=> (R,R)-Butane-2,3-diol. (R,R)-Butane-2,3-diol + NAD+ <=> (R)-Acetoin + NADH + H+ (R02946, EC 1.1.1.4). Catalysed by (R,R)-butanediol dehydrogenase / meso-butanediol dehydrogenase / diacetyl reductase: adhB1 (PPSC2_18175).
  Diacetyl => (R)-Acetoin. (R)-Acetoin + NAD+ <=> Diacetyl + NADH + H+ (R02855, EC 1.1.1.303). Catalysed by (R,R)-butanediol dehydrogenase / meso-butanediol dehydrogenase / diacetyl reductase: adhB1.
  Pyruvate => Acetyl-CoA. 2 Reduced ferredoxin + Acetyl-CoA + CO2 + 2 H+ <=> 2 Oxidized ferredoxin + Pyruvate + CoA (R01196, EC 1.2.7.1). Catalysed by pyruvate ferredoxin oxidoreductase alpha subunit: porA (PPSC2_14850); pyruvate ferredoxin oxidoreductase gamma subunit: porG (PPSC2_14855).
  Butanal => Butanoyl-CoA. Butanal + CoA + NAD+ <=> Butanoyl-CoA + NADH + H+ (R01172, EC 1.2.1.10). Catalysed by acetaldehyde dehydrogenase / alcohol dehydrogenase: adhE (PPSC2_15245).
  Crotonoyl-CoA => Butanoyl-CoA. Butanoyl-CoA + NAD+ <=> Crotonoyl-CoA + NADH + H+ (R01171, EC 1.3.1.44). Catalysed by enoyl-[acyl-carrier protein] reductase / trans-2-enoyl-CoA reductase (NAD+): PPSC2_08735, PPSC2_18575.
  Butanoyl-CoA <=> Butanoic acid. Butanoyl-CoA + Acetate <=> Butanoic acid + Acetyl-CoA (R01179, EC 2.8.3.8). Catalysed by acetate CoA/acetoacetate CoA-transferase alpha subunit: atoD; acetate CoA/acetoacetate CoA-transferase beta subunit: atoA.
  (S)-3-Hydroxybutanoyl-CoA <=> Acetoacetyl-CoA. (S)-3-Hydroxybutanoyl-CoA + NADP+ <=> Acetoacetyl-CoA + NADPH + H+ (R01976, EC 1.1.1.157). Catalysed by 3-hydroxybutyryl-CoA dehydrogenase: hbd2 (PPSC2_14380).
  meso-2,3-Butanediol <=> (S)-Acetoin. meso-2,3-Butanediol + NAD+ <=> (S)-Acetoin + NADH + H+ (R10504, EC 1.1.1.-). Catalysed by (R,R)-butanediol dehydrogenase / meso-butanediol dehydrogenase / diacetyl reductase: adhB1.

## Compounds on the reference map, across all species
Pyruvate; Acetyl-CoA; L-Glutamate; 2-Oxoglutarate; Succinate; Succinyl-CoA; Fumarate; Methanol; Butanoyl-CoA; Acetoacetate; Acetone; Succinate semialdehyde; Butanoic acid; Acetoacetyl-CoA; 4-Aminobutanoate; (S)-3-Hydroxy-3-methylglutaryl-CoA; (R)-Malate; Diacetyl; (R)-Acetoin; Crotonoyl-CoA; 4-Hydroxybutanoic acid; (R)-3-Hydroxybutanoate; (S)-3-Hydroxybutanoyl-CoA; Maleic acid; Butanal; (S)-Acetoin; Propan-2-ol; Vinylacetyl-CoA; Glutaconyl-1-CoA; Butanoylphosphate; 2-Hydroxyglutarate; (R,R)-Butane-2,3-diol; (S,S)-Butane-2,3-diol; 2-Hydroxyglutaryl-CoA; (R)-3-Hydroxybutanoyl-CoA; (R)-3-((R)-3-Hydroxybutanoyloxy)butanoate; (S)-2-Acetolactate; 1-Butanol; Poly-beta-hydroxybutyrate; 3-Butynoate; 3-Butyn-1-al; 3-Butyn-1-ol; 4-Hydroxybutyryl-CoA; Methyl acetate; meso-2,3-Butanediol; Propane; Butane

## Related pathways
  Glycolysis / Gluconeogenesis; Citrate cycle (TCA cycle); Alanine, aspartate and glutamate metabolism; Arginine and proline metabolism; Pyruvate metabolism; Vitamin B6 metabolism
